Bile acid metabolism in Pseudomonas aeruginosa PA14
Subsystem of AGORA2 Pseudomonas aeruginosa PA14, a genome-scale metabolic model of Pseudomonas aeruginosa PA14, version 2.01. It holds 3 reactions and 11 genes.
Reactions are grouped by the subsystem they have in other AGORA2 strains.

reaction | equation | compartment | EC | gene rule | PMID
GDCABSHepp: Glycodeoxycholate hydrolysis by bile salt hydrolase (EC 3.5.1.24), periplasmatic | Glycodeoxycholic Acid + H2O -> deoxycholic acid + Glycine + H+ | periplasm | - | - | -
HC01459OR: rxn03289 | 3alpha,7alpha,12alpha,24-Tetrahydroxy-5beta-cholestanoyl-CoA + NAD+ <-> 3alpha,7alpha,12alpha-trihydroxy-24-oxo-5beta-cholestan-26-oyl-CoA(4-) + H+ + NADH | cytoplasm | - | WP_003141913.1 or WP_003138050.1 or CIA_RS32665 or CIA_RS14975 or WP_003140029.1 or CIA_RS21765 or CIA_RS14400 or CIA_RS33680 or WP_003140132.1 or WP_003116998.1 or CIA_RS19080 | -
TDCABSHepp: Taurodeoxycholate hydrolysis by bile salt hydrolase (EC 3.5.1.24), periplasmatic | H2O + Taurodeoxycholic acid -> deoxycholic acid + Taurine | periplasm | - | - | -